Pyrimidine metabolism in Borrelia crocidurae str. Achema
Subsystem of 1155096.3 (emmamglass/PATHGENN), a genome-scale metabolic model of Borrelia crocidurae str. Achema. It holds 45 reactions and 24 genes.
The model file names no subsystems; reactions are grouped by the subsystem or pathway that their identifiers have in BiGG, VMH, KEGG or MetaCyc, so a group may be only a fragment of its pathway.
Identifiers like bcw:Q7M_470 are KEGG genes, often of other species, which seem to stand in for this genome's matching genes.

1. ATP:UDP phosphotransferase, EC 2.7.4.6
   UDP + ATP ⇌ UTP + ADP  (cytosol)
   Genes: bcw:Q7M_470

2. UTP:cytidine 5'-phosphotransferase, EC 2.7.1.48
   UTP + Cytidine ⇌ UDP + CMP + H+  (cytosol)
   Genes: bdu:BDU_21

3. UTP:uridine 5'-phosphotransferase, EC 2.7.1.48
   UTP + Uridine ⇌ UDP + H+ + UMP  (cytosol)
   Genes: bdu:BDU_21

4. ITP:uridine 5'-phosphotransferase, EC 2.7.1.48
   Uridine + ITP ⇌ H+ + IDP + UMP  (cytosol)
   Genes: bdu:BDU_21

5. ITP:cytidine 5'-phosphotransferase, EC 2.7.1.48
   ITP + Cytidine ⇌ CMP + H+ + IDP  (cytosol)
   Genes: bdu:BDU_21

6. dUTP:uridine 5'-phosphotransferase, EC 2.7.1.48
   Uridine + dUTP ⇌ H+ + UMP + dUDP  (cytosol)
   Genes: bdu:BDU_21

7. dGTP:uridine 5'-phosphotransferase, EC 2.7.1.48
   dGTP + Uridine ⇌ H+ + UMP + dGDP  (cytosol)
   Genes: bdu:BDU_21

8. GTP:uridine 5'-phosphotransferase, EC 2.7.1.48
   GTP + Uridine ⇌ GDP + H+ + UMP  (cytosol)
   Genes: bdu:BDU_21

9. dCTP:uridine 5'-phosphotransferase, EC 2.7.1.48
   Uridine + dCTP ⇌ H+ + UMP + dCDP  (cytosol)
   Genes: bdu:BDU_21

10. dTTP:uridine 5'-phosphotransferase, EC 2.7.1.48
   Uridine + TTP ⇌ H+ + UMP + dTDP  (cytosol)
   Genes: bdu:BDU_21

11. ATP:uridine 5'-phosphotransferase, EC 2.7.1.48
   ATP + Uridine ⇌ ADP + H+ + UMP  (cytosol)
   Genes: bdu:BDU_21

12. dATP:uridine 5'-phosphotransferase, EC 2.7.1.48
   dATP + Uridine ⇌ H+ + UMP + dADP  (cytosol)
   Genes: bdu:BDU_21

13. Ump Kinase, EC 2.7.4.14, 2.7.4.22, 2.7.4.4
   ATP + H+ + UMP ⇌ ADP + UDP  (cytosol)
   Genes: bcw:Q7M_580 or bdu:BDU_132 or bcw:Q7M_835

14. dATP:cytidine 5'-phosphotransferase, EC 2.7.1.48
   dATP + Cytidine ⇌ CMP + H+ + dADP  (cytosol)
   Genes: bdu:BDU_21

15. Dtdp Phosphotransferase, EC 2.7.4.6
   dTDP + ATP ⇌ TTP + ADP  (cytosol)
   Genes: bcw:Q7M_470

16. dTTP:cytidine 5'-phosphotransferase, EC 2.7.1.48
   TTP + Cytidine ⇌ CMP + H+ + dTDP  (cytosol)
   Genes: bdu:BDU_21

17. Thymidylate Kinase, EC 2.7.4.12, 2.7.4.13, 2.7.4.9
   ATP + H+ + dTMP ⇌ ADP + dTDP  (cytosol)
   Genes: bcw:Q7M_806

18. Dcdp Phosphotransferase, EC 2.7.4.6
   dCDP + ATP ⇌ dCTP + ADP  (cytosol)
   Genes: bcw:Q7M_470

19. dCTP:cytidine 5'-phosphotransferase, EC 2.7.1.48
   Cytidine + dCTP ⇌ CMP + H+ + dCDP  (cytosol)
   Genes: bdu:BDU_21

20. 2'-Deoxycytidine diphosphate:oxidized-thioredoxin 2'-oxidoreductase, EC 1.17.4.1
   CDP + trdrd ⇌ H2O + dCDP + trdox  (cytosol)
   Genes: bdu:BDU_1075 or pzi:CWO85_01355 or bcw:Q7M_1077

21. Cytidylate Kinase, EC 2.7.4.14, 2.7.4.25
   dCMP + ATP + H+ ⇌ ADP + dCDP  (cytosol)
   Genes: bdu:BDU_132 or bcw:Q7M_835

22. dCDP nucleotidohydrolase, EC 3.6.1.12, 3.6.1.6
   H2O + dCDP → Phosphate + 2 H+ + dCMP  (cytosol)
   Genes: wma:WM2015_2838

23. ATP:deoxycitidine 5'-phosphotransferase, EC 2.7.1.145, 2.7.1.74
   Deoxycytidine + ATP ⇌ ADP + H+ + dCMP  (cytosol)
   Genes: bdu:BDU_239

24. Thioredoxin Reductase (Nadph), EC 1.6.4.5, 1.8.1.9
   trdox + NADPH + H+ ⇌ trdrd + NADP  (cytosol)
   Genes: bcw:Q7M_522 or chy:CHY_0560 or bre:BRE_520

25. 2'-Deoxyuridine 5'-diphosphate:oxidized-thioredoxin, EC 1.17.4.1
   UDP + trdrd ⇌ H2O + dUDP + trdox  (cytosol)
   Genes: bdu:BDU_1075 or pzi:CWO85_01355 or bcw:Q7M_1077

26. Dudp Phosphotransferase, EC 2.7.4.6
   dUDP + ATP ⇌ dUTP + ADP  (cytosol)
   Genes: bcw:Q7M_470

27. dUTP:cytidine 5'-phosphotransferase, EC 2.7.1.48
   dUTP + Cytidine ⇌ CMP + H+ + dUDP  (cytosol)
   Genes: bdu:BDU_21

28. ATP:dUMP phosphotransferase, EC 2.7.4.4, 2.7.4.9
   ATP + H+ + dUMP ⇌ ADP + dUDP  (cytosol)
   Genes: bcw:Q7M_806

29. Dutp Pyrophosphatase, EC 3.6.1.19, 3.6.1.23
   H2O + dUTP → PPi + 2 H+ + dUMP  (cytosol)
   Genes: bcw:Q7M_250

30. 5,10-Methylenetetrahydrofolate,Nadph:Dump C-Methyltransferase, EC 2.1.1.148
   5-10-Methylenetetrahydrofolate + dUMP + FADH2 ⇌ Tetrahydrofolate + dTMP + FAD  (cytosol)
   Genes: bcw:Q7M_1005 or bcw:Q7M_1079

31. ATP:thymidine 5'-phosphotransferase, EC 2.7.1.21
   Thymidine + ATP ⇌ dTMP + ADP + H+  (cytosol)
   Genes: bcw:Q7M_804 or bdu:BDU_798

32. ATP:deoxyuridine 5'-phosphotransferase, EC 2.7.1.21
   Deoxyuridine + ATP ⇌ ADP + H+ + dUMP  (cytosol)
   Genes: bcw:Q7M_804 or bdu:BDU_798

33. dCTP nucleotidohydrolase, EC 3.6.1.12, 3.6.1.65, 3.6.1.9
   dCTP + H2O → PPi + 2 H+ + dCMP  (cytosol)
   Genes: wma:WM2015_2838

34. dGTP:cytidine 5'-phosphotransferase, EC 2.7.1.48
   dGTP + Cytidine ⇌ CMP + H+ + dGDP  (cytosol)
   Genes: bdu:BDU_21

35. CTP synthase, EC 6.3.4.2
   H2O + ATP + L-Glutamine + UTP → ADP + Phosphate + L-Glutamate + CTP + 2 H+  (cytosol)
   Genes: hhm:BN341_18130 or bcw:Q7M_584

36. ATP:CDP phosphotransferase, EC 2.7.4.6
   CDP + ATP ⇌ CTP + ADP  (cytosol)
   Genes: bcw:Q7M_470

37. Utp:Ammonia Ligase (Adp-Forming), EC 6.3.4.2
   ATP + NH3 + UTP → ADP + Phosphate + CTP + 2 H+  (cytosol)
   Genes: hhm:BN341_18130 or bcw:Q7M_584

38. Atp:2'-Deoxy-5-Hydroxymethylcytidine-5'-Diphosphate Phosphotransferase, EC 2.7.4.6
   2'-Deoxy-5-hydroxymethylcytidine-5'-diphosphate + ATP ⇌ 2'-Deoxy-5-hydroxymethylcytidine-5'-triphosphate + ADP  (cytosol)
   Genes: bcw:Q7M_470

39. ATP:cytidine 5'-phosphotransferase, EC 2.7.1.-, 2.7.1.213, 2.7.1.48
   ATP + Cytidine ⇌ ADP + CMP + H+  (cytosol)
   Genes: bdu:BDU_21

40. GTP:cytidine 5'-phosphotransferase, EC 2.7.1.-, 2.7.1.48
   GTP + Cytidine ⇌ GDP + CMP + H+  (cytosol)
   Genes: bdu:BDU_21

41. Cytidylate Kinase, EC 2.7.4.14, 2.7.4.25
   ATP + CMP + H+ ⇌ ADP + CDP  (cytosol)
   Genes: bdu:BDU_132 or bcw:Q7M_835

42. CARBPSYN-RXN, EC 6.3.5.5
   H2O + 2 ATP + L-Glutamine + H2CO3 → Carbamoylphosphate + 2 ADP + Phosphate + L-Glutamate + 2 H+  (cytosol)
   Genes: haxi:HAALTHF_04080n

43. (S)-Dihydroorotate:Nad+ Oxidoreductase, EC 1.3.1.14, 1.3.3.2
   S-Dihydroorotate + NAD ⇌ Orotate + NADH + H+  (cytosol)
   Genes: dka:DKAM_0474

44. Deoxycytidine aminohydrolase, EC 3.5.4.14, 3.5.4.5
   H2O + H+ + Deoxycytidine ⇌ NH3 + Deoxyuridine  (cytosol)
   Genes: bcw:Q7M_626

45. Cytidine Deaminase, EC 3.5.4.5
   H2O + H+ + Cytidine ⇌ NH3 + Uridine  (cytosol)
   Genes: bcw:Q7M_626

Genes: bcw:Q7M_522, chy:CHY_0560, bre:BRE_520, bcw:Q7M_1005, bcw:Q7M_1079, bcw:Q7M_470, bdu:BDU_21, bdu:BDU_1075, pzi:CWO85_01355, bcw:Q7M_1077, bcw:Q7M_250, bcw:Q7M_804, bdu:BDU_798, bcw:Q7M_580, bdu:BDU_132, bcw:Q7M_835, bcw:Q7M_806, hhm:BN341_18130, bcw:Q7M_584, haxi:HAALTHF_04080n, dka:DKAM_0474, bdu:BDU_239, wma:WM2015_2838, bcw:Q7M_626